AGORA2 Streptococcus pneumoniae GA40028: Heme synthesis
Organism: Streptococcus pneumoniae GA40028
7 reactions and 2 genes.

reaction | equation | compartment | EC | gene rule | PMID
FCLTc: Ferrochelatase, Cytosol | Fe2+ + Protoporphyrin → 2 H+ + Protoheme | cytosol | - | CN80_RS08630 | -
G1SAT: glutamate-1-semialdehyde aminotransferase | L-Glutamate 1-semialdehyde ⇌ 5-Amino-4-oxopentanoate | cytosol | 5.4.3.8 | - | -
PPBNGS: Porphobilinogen Synthase | 2 5-Amino-4-oxopentanoate → 2 H2O + H+ + Porphobilinogen | cytosol | 4.2.1.24 | - | -
HMBS: Hydroxymethylbilane Synthase | H2O + 4 Porphobilinogen → Hydroxymethylbilane + 4 Ammonium | cytosol | 2.5.1.61, 4.3.1.8 | - | -
UPP3S: Uroporphyrinogen-Iii Synthase | Hydroxymethylbilane → H2O + Uroporphyrinogen III | cytosol | 4.2.1.75 | - | -
UPPDC1: Uroporphyrinogen Decarboxylase (Uroporphyrinogen Iii) | 4 H+ + Uroporphyrinogen III → 4 CO2 + Coproporphyrinogen III | cytosol | 4.1.1.37 | - | -
CPPPGO: Coproporphyrinogen Oxidase (O2 Required) | Coproporphyrinogen III + 2 H+ + O2 → 2 CO2 + 2 H2O + Protoporphyrinogen IX | cytosol | 1.3.3.3 | CN80_RS07350 | -